One subsystem of AGORA2 Staphylococcus aureus M0770, a genome-scale metabolic model of Staphylococcus aureus M0770, version 2.01: 5 reactions and 3 genes.

reaction | equation | compartment | EC | gene rule | PMID
beta-fructofuranosidase | H2O + Sucrose 6-phosphate -> D-Fructose + D-Glucose 6-phosphate | cytosol | 3.2.1.26 | - | -
Alpha-Glucosidase | H2O + Maltose -> 2 D-glucose | cytosol | 3.2.1.20 | U3E_RS17280 | -
maltose-6-phosphate hydrolase | H2O + Maltose 6-phosphate -> D-Glucose 6-phosphate + D-glucose | cytosol | 3.2.1.122 | - | -
maltose O-acetyltransferase | Acetyl-CoA + Maltose <-> Acetyl-maltose + CoA | cytosol | 2.3.1.79 | U3E_RS08580 | -
trehalose-6-phosphate hydrolase | H2O + alpha,alpha-Trehalose 6-phosphate -> D-Glucose 6-phosphate + D-glucose | cytosol | 3.2.1.93 | U3E_RS11665 | -

Genes: U3E_RS17280, U3E_RS08580, U3E_RS11665

Subsystem: Starch and sucrose metabolism